AGORA2 Staphylococcus aureus M0150: Thiamine metabolism
Organism: Staphylococcus aureus M0150
12 reactions and 9 genes.

- 5-amino-1-(5-phospho-D-ribosyl)imidazole + Water => 4-Amino-5-hydroxymethyl-2-methylpyrimidine + glycolaldehyde + 0.5 O2 + hydrogenphosphate in the cytosol. 4-amino-5-hydroxymethyl-2-methylpyrimidine synthetase, no gene assigned.
- 4-Amino-5-hydroxymethyl-2-methylpyrimidine + ATP => 4-Amino-2-methyl-5-phosphomethylpyrimidine + ADP + proton in the cytosol. hydroxymethylpyrimidine kinase (ATP) (EC 2.7.1.49), encoded by SWS_RS05185.
- 4-Amino-2-methyl-5-phosphomethylpyrimidine + ATP => 2-Methyl-4-amino-5-hydroxymethylpyrimidine diphosphate + ADP in the cytosol. phosphomethylpyrimidine kinase (EC 2.7.4.7), encoded by 1157012.3.200_18.peg.
- 2-Methyl-4-amino-5-hydroxymethylpyrimidine diphosphate + 4-Methyl-5-(2-phosphoethyl)-thiazole + proton => Diphosphate + Thiamin monophosphate in the cytosol. thiamine-phosphate diphosphorylase (EC 2.5.1.3), encoded by SWS_RS05175.
- Water + Thiamin monophosphate => hydrogenphosphate + Thiamin in the cytosol. Thiamin Phosphatase (EC 3.1.3.1, 3.1.3.100, 3.1.3.2), no gene assigned.
- ATP + Thiamin => AMP + proton + Thiamine diphosphate in the cytosol. Thiamin Pyrophosphokinase (Ec 2.7.6.2), encoded by SWS_RS14045.
- Water + Thiamin => 4-Amino-5-hydroxymethyl-2-methylpyrimidine + 4-Methyl-5-(2-hydroxyethyl)-thiazole + proton in the cytosol. thiaminase (EC 3.5.99.2), encoded by SWS_RS05190.
- 4-Methyl-5-(2-hydroxyethyl)-thiazole + ATP => 4-Methyl-5-(2-phosphoethyl)-thiazole + ADP + proton in the cytosol. hydroxyethylthiazole kinase (EC 2.7.1.50), encoded by SWS_RS05180.
- 2-Methyl-4-amino-5-hydroxymethylpyrimidine diphosphate + 4-Methyl-5-[2-(phosphonooxy)ethyl]-1,3-thiazole-2-carboxylate + 2 proton <=> Carbon dioxide + Diphosphate + Thiamin monophosphate in the cytosol. Thiamine-phosphate diphosphorylase, encoded by 1157012.3.198_5.peg.
- 5-amino-1-(5-phospho-D-ribosyl)imidazole + Water + Nicotinamide adenine dinucleotide => 4-Amino-2-methyl-5-phosphomethylpyrimidine + 2 Formate + 3 proton + Nicotinamide adenine dinucleotide - reduced in the cytosol. 4-amino-2-methyl-5-phosphomethylpyrimidine synthetase, no gene assigned.
- Adenylyl-[ThiS protein] + S-sulfanylcysteine-[IscS protein] + Nicotinamide adenine dinucleotide phosphate - reduced <=> AMP + HS-[IscS protein] + Nicotinamide adenine dinucleotide phosphate + Thiocarboxy-[ThiS protein] in the cytosol. tRNA uracil 4-sulfurtransferase, encoded by 1157012.3.2562_21.peg.
- ATP + L-cysteine + 1-deoxy-D-xylulose 5-phosphate + L-tyrosine => 4-Hydroxy-benzyl alcohol + 4-Methyl-5-(2-phosphoethyl)-thiazole + L-alanine + AMP + Carbon dioxide + Water + proton + Diphosphate in the cytosol. thiazole phosphate synthesis, encoded by unknown genes and SWS_RS16550.

Genes: SWS_RS05180, SWS_RS05185, 1157012.3.200_18.peg, 1157012.3.2562_21.peg, SWS_RS16550, SWS_RS14045, SWS_RS05190, SWS_RS05175, 1157012.3.198_5.peg